Cyanoamino acid metabolism - Salmonella enterica subsp. enterica serovar Typhimurium UK-1
KEGG pathway sej00460
Organism: Salmonella enterica subsp. enterica serovar Typhimurium UK-1 (Prokaryotes > Bacteria > Enterobacteria > Salmonella)
Genes are placed on KEGG's reference pathway by orthology. The organism may not use every step.
Class: Metabolism > Metabolism of other amino acids

Reactions:
- L-Aspartate => L-Asparagine. ATP + L-Aspartate + Ammonia <=> AMP + Diphosphate + L-Asparagine (R00483, EC 6.3.1.1). Catalysed by aspartate--ammonia ligase: asnA (STMUK_3866).
- L-Asparagine => L-Aspartate. L-Asparagine + H2O <=> L-Aspartate + Ammonia (R00485, EC 3.5.1.1). Catalysed by L-asparaginase: ansB (STMUK_3094), ansA (STMUK_1261), STMUK_3583; L-asparaginase / beta-aspartyl-peptidase: ybiK (STMUK_0852).
- 3-Cyano-L-alanine => gamma-Glutamyl-beta-cyanoalanine. 3-Cyano-L-alanine + L-Glutamate <=> gamma-Glutamyl-beta-cyanoalanine + H2O (R03970, EC 2.3.2.2). Catalysed by gamma-glutamyltranspeptidase / glutathione hydrolase: ggt (STMUK_3536).
- 3-Aminopropiononitrile => gamma-Glutamyl-beta-aminopropiononitrile. 3-Aminopropiononitrile + L-Glutamate <=> gamma-Glutamyl-beta-aminopropiononitrile + H2O (R03971, EC 2.3.2.2). Catalysed by gamma-glutamyltranspeptidase / glutathione hydrolase: ggt.
- Dhurrin => (S)-4-Hydroxymandelonitrile. Dhurrin + H2O <=> (S)-4-Hydroxymandelonitrile + beta-D-Glucose (R10035, EC 3.2.1.21). Catalysed by beta-glucosidase: bglX (STMUK_2196).
- Glycine <=> L-Serine. 5,10-Methylenetetrahydrofolate + Glycine + H2O <=> Tetrahydrofolate + L-Serine (R00945, EC 2.1.2.1). Catalysed by glycine hydroxymethyltransferase: glyA (STMUK_2587).
- Prunasin => Mandelonitrile. Prunasin + H2O <=> Mandelonitrile + D-Glucose (R02558, EC 3.2.1.21). Catalysed by beta-glucosidase: bglX.
- Amygdalin => Prunasin. Prunasin + D-Glucose <=> Amygdalin + H2O (R02985, EC 3.2.1.21). Catalysed by beta-glucosidase: bglX.
- Lotaustralin => (2R)-2-Hydroxy-2-methylbutanenitrile. Lotaustralin + H2O <=> (2R)-2-Hydroxy-2-methylbutanenitrile + beta-D-Glucose (R10039, EC 3.2.1.21). Catalysed by beta-glucosidase: bglX.
- Linamarin => Acetone cyanohydrin. Linamarin + H2O <=> Acetone cyanohydrin + beta-D-Glucose (R10040, EC 3.2.1.21). Catalysed by beta-glucosidase: bglX.
